AGORA2 Streptococcus mutans TCI 228: Glycine, serine, alanine, and threonine metabolism
Organism: Streptococcus mutans TCI 228
13 reactions and 23 genes.

1. aspartate kinase, irreversible (ASPKi)
   L-aspartate + ATP -> 4-Phospho-L-aspartate + ADP  (cytosol)
   Genes: KAG_RS0107695 or (KAG_RS0102925 or WP_002264207.1)

2. aspartate-semialdehyde dehydrogenase (ASAD), EC 1.2.1.11
   L-Aspartate 4-semialdehyde + Nicotinamide adenine dinucleotide phosphate + hydrogenphosphate <-> 4-Phospho-L-aspartate + proton + Nicotinamide adenine dinucleotide phosphate - reduced  (cytosol)
   Genes: (KAG_RS0104320 or WP_002264294.1) or (WP_002264294.1 or KAG_RS0104320)

3. choline dehydrogenase (CHOLD), EC 1.1.1.-, 1.1.1.1
   Choline + Nicotinamide adenine dinucleotide -> betaine aldehyde + proton + Nicotinamide adenine dinucleotide - reduced  (cytosol)
   Genes: KAG_RS0100645 or KAG_RS0108120

4. glycine cleavage complex (GCCb), EC 2.1.2.10
   S-Aminomethyldihydrolipoylprotein + 5,6,7,8-Tetrahydrofolate -> Dihydrolipolprotein + 5,10-Methylenetetrahydrofolate + Ammonium  (cytosol)
   Genes: KAG_RS0100195 or WP_019318646.1

5. Glycine Hydroxymethyltransferase, Reversible (GHMT2r), EC 2.1.2.1
   L-serine + 5,6,7,8-Tetrahydrofolate <-> Glycine + Water + 5,10-Methylenetetrahydrofolate  (cytosol)
   Genes: WP_019318822.1 or KAG_RS0104750

6. homoserine dehydrogenase (NADH) (HSDx), EC 1.1.1.3
   L-homoserine + Nicotinamide adenine dinucleotide <-> L-Aspartate 4-semialdehyde + proton + Nicotinamide adenine dinucleotide - reduced  (cytosol)
   Genes: (KAG_RS0104210 or WP_002262829.1) or (KAG_RS0104210 or WP_002262829.1)

7. homoserine dehydrogenase (NADPH) (HSDy), EC 1.1.1.3
   L-homoserine + Nicotinamide adenine dinucleotide phosphate <-> L-Aspartate 4-semialdehyde + proton + Nicotinamide adenine dinucleotide phosphate - reduced  (cytosol)
   Genes: (KAG_RS0104210 or WP_002262829.1) or (KAG_RS0104210 or WP_002262829.1)

8. homoserine kinase (HSK), EC 2.7.1.39
   ATP + L-homoserine -> ADP + proton + O-phosphonato-L-homoserine(2-)  (cytosol)
   Genes: WP_002262830.1 or KAG_RS0104215

9. Threonine Synthase (THRS), EC 4.2.3.1
   Water + O-phosphonato-L-homoserine(2-) -> hydrogenphosphate + L-threonine  (cytosol)
   Genes: WP_019318650.1 or KAG_RS0100310

10. L-Threonine Deaminase (THRD_L), EC 4.3.1.19
   L-threonine -> 2-Oxobutanoate + Ammonium  (cytosol)
   Genes: KAG_RS0100945 or WP_002262759.1

11. 3-Phospho-D-glycerateNAD+ 2-oxidoreductase (PGCDr), EC 1.1.1.95
   3-Phospho-D-glycerate + Nicotinamide adenine dinucleotide <-> 3-phosphonatooxypyruvate(3-) + proton + Nicotinamide adenine dinucleotide - reduced  (cytosol)
   Genes: WP_002262691.1 or KAG_RS0107240

12. Phosphoserine Transaminase (PSERT), EC 2.6.1.52
   3-phosphonatooxypyruvate(3-) + L-glutamate -> 2-Oxoglutarate + O-Phospho-L-serine  (cytosol)
   Genes: KAG_RS0107260

13. Phosphoserine Phosphatase (L-Serine) (PSP_L), EC 3.1.3.3
   Water + O-Phospho-L-serine -> hydrogenphosphate + L-serine  (cytosol)
   Genes: KAG_RS0105565